One subsystem of Gut microbiome atlas model msp_0262, a genome-scale metabolic model of Ruminococcus callidus (metagenomic species pangenome msp_0262): 9 reactions.
The model file names no subsystems; reactions are grouped by the subsystem or pathway that their identifiers have in BiGG, VMH, KEGG or MetaCyc, so a group may be only a fragment of its pathway.

reaction | equation | compartment | EC | gene rule | PMID
Oxalosuccinate:NADP+ oxidoreductase (decarboxylating) | H+ + Oxalosuccinate → CO2 + 2-Oxoglutarate | cytosol | 1.1.1.42 | - | -
2-oxoglutarate:ferredoxin oxidoreductase (decarboxylating) | CoA + 2-Oxoglutarate + 2 Oxidizedferredoxin → CO2 + 2 H+ + Succinyl-CoA + 2 Reducedferredoxin | cytosol | 1.2.7.3 | - | -
Pyruvate:carbon-dioxide ligase (ADP-forming) | ATP + Pyruvate + H2CO3 ⇌ ADP + Phosphate + Oxaloacetate + H+ | cytosol | 6.4.1.1 | - | -
Citrate oxaloacetate-lyase ((pro-3S)-CH2COO- -> acetyl-CoA) | H2O + Acetyl-CoA + Oxaloacetate → CoA + H+ + Citrate | cytosol | 2.3.3.1, 2.3.3.3, 4.1.3.7 | - | -
citrate hydro-lyase | Citrate ⇌ H2O + cis-Aconitate | cytosol | 4.2.1.3, 4.2.1.4 | - | -
isocitrate hydro-lyase | Isocitrate ⇌ H2O + cis-Aconitate | cytosol | 4.2.1.3 | - | -
(S)-Malate hydro-lyase | L-Malate ⇌ H2O + Fumarate | cytosol | 4.2.1.2 | - | -
Succinate:ubiquinone oxidoreductase | Succinate + Q ⇌ Fumarate + QH2 | cytosol | 1.3.5.1 | - | -
Isocitrate:NADP+ oxidoreductase (decarboxylating) | NADPH + H+ + Oxalosuccinate → NADP + Isocitrate | cytosol | 1.1.1.42 | - | -

Subsystem: Citrate cycle (TCA cycle)